Reactions with no subsystem in Ruminococcus sp. CAG:382 (part 1 of 2)
Subsystem of 1262957.0 (lanl/friendlyNets), a genome-scale metabolic model of Ruminococcus sp. CAG:382. It holds 213 reactions and 136 genes.

1. FACOAL160(ISO) (rxn05250_c0), EC 6.2.1.3
   fa6 + ATP + CoA => AMP + fa6coa + PPi  (cytosol)
   Genes: CDD02149.1 or CDD03335.1 or CDD02476.1 or CDD03043.1 or CDD02150.1 or CDD02399.1

2. DNA replication (rxn13783_c0)
   => DNA replication  (cytosol)
   Genes: CDD04583.1 or (CDD02580.1 and CDD04242.1 and CDD03265.1 and CDD04517.1 and CDD01949.1 and CDD01475.1 and CDD02232.1 and CDD01476.1 and CDD01950.1 and CDD01465.1 and CDD03077.1 and CDD03019.1) or CDD02241.1

3. biomass (bio1)
   0.00719528 Siroheme + 0.00719528 Calomide + 0.00719528 Mn2+ + 0.0544956 L-Tryptophan + 0.00309563 glycerol teichoic acid (n=45), linked, unsubstituted + 0.0251172 Phosphatidylglycerol dioctadecanoyl + 0.00309563 Stearoyllipoteichoic acid (n=24), linked, unsubstituted + 0.00719528 Sulfate + 0.00309563 Stearoyllipoteichoic acid (n=24), linked, glucose substituted + 0.00719528 Heme + 0.0251172 Stearoylcardiolipin (B. subtilis) + 0.00309563 Stearoyllipoteichoic acid (n=24), linked, N-acetyl-D-glucosamine + 0.00309563 glycerol teichoic acid (n=45), linked, D-ala substituted + 0.00309563 tcam + 0.00719528 Ca2+ + 0.00719528 GSH + 0.00719528 Menaquinone 8 + 0.00309563 Stearoyllipoteichoic acid (n=24), linked, D-alanine substituted + 0.00719528 Cl- + 0.00719528 5-Methyltetrahydrofolate + 0.00309563 glycerol teichoic acid (n=45), linked, glucose substituted + 0.00719528 Co2+ + 0.00719528 2-Demethylmenaquinone 8 + 0.0116907 dGTP + 0.00719528 S-Adenosyl-L-methionine + 0.409331 Glycine + 0.176189 L-Phenylalanine + RNA transcription + Protein biosynthesis + 0.161028 L-Proline + 0.00719528 Tetrahydrofolate + 0.00719528 FAD + 0.0151845 TTP + 0.0424026 GTP + 0.11104 L-Tyrosine + 0.186842 L-Threonine + 0.267561 L-Alanine + 0.0261242 CTP + 0.261005 L-Glutamine + 0.0251172 phosphatidylethanolamine dioctadecanoyl + 41.2914 ATP + 0.00719528 NADP + 0.056954 L-Cysteine + 0.00719528 Fe2+ + 0.00719528 BIOT + 0.193398 L-Arginine + 0.00719528 Putrescine + 0.34746 L-Leucine + 0.00719528 UDP-N-acetylglucosamine + 0.00719528 CoA + 0.00719528 ACP + 0.00719528 Spermidine + 0.148326 L-Aspartate + 0.00719528 TPP + 0.00719528 Mg + 0.00309563 Bactoprenyl diphosphate + 0.00719528 NAD + DNA replication + 0.261005 L-Glutamate + 0.00309563 Peptidoglycan polymer (n subunits) + 0.0151845 dATP + 0.00719528 FMN + 0.00719528 K+ + 0.216753 L-Serine + 0.00719528 Zn2+ + 0.307716 L-Valine + 0.148326 L-Asparagine + 41.257 H+ + 0.0819482 L-Histidine + 0.113498 L-Methionine + 0.0116907 dCTP + 0.00719528 Riboflavin + 0.270429 L-Isoleucine + 0.0282247 UTP + 0.00719528 fe3 + 0.323695 L-Lysine + 0.00719528 10-Formyltetrahydrofolate + 0.00719528 Ubiquinone-8 + 0.00719528 Cu2+ + 0.00719528 Pyridoxal phosphate => 0.00719528 Cobinamide + 0.00719528 apo-ACP + 0.00719528 Dimethylbenzimidazole + Biomass + 41.2498 Phosphate + 41.257 ADP + 0.0123825 Peptidoglycan polymer (n-1 subunits) + 45.354 H2O + 0.184897 PPi  (cytosol)

4. Peptidoglycan subunit synthesis (rxn10199_c0)
   Peptidoglycan polymer (n-1 subunits) + Undecaprenyl-diphospho-N-acetylmuramoyl--N-acetylglucosamine-L-ala-D-glu-meso-2-6-diaminopimeloyl-D-ala-D-ala <=> Bactoprenyl diphosphate + Peptidoglycan polymer (n subunits)  (cytosol)
   Genes: CDD04516.1

5. Teichoic acid (glucose substituted) export (rxn10195_c0), EC 3.6.3.40
   Prenol-45n teichoic acid-glucose substituted + Peptidoglycan polymer (n-1 subunits) => H+ + Undecaprenylphosphate + glycerol teichoic acid (n=45), linked, glucose substituted  (cytosol)

6. Teichoic acid (unsubstituted) export (rxn10194_c0), EC 3.6.3.40
   Prenol-45n teichoic acid + Peptidoglycan polymer (n-1 subunits) => H+ + Undecaprenylphosphate + glycerol teichoic acid (n=45), linked, unsubstituted  (cytosol)

7. Teichoic acid (D-alanine substituted) export (rxn10196_c0), EC 3.6.3.40
   Prenol-45n teichoic acid-alanine substituted + Peptidoglycan polymer (n-1 subunits) => H+ + Undecaprenylphosphate + glycerol teichoic acid (n=45), linked, D-ala substituted  (cytosol)

8. aminopeptidase (rxn12637_c0), EC 3.4.13.18
   gly-asp-L + H2O <=> Glycine + L-Aspartate  (cytosol)
   Genes: CDD01785.1 or CDD02798.1

9. Gly-Phe aminopeptidase (rxn12846_c0), EC 3.4.11.2
   Gly-Phe + H2O <=> L-Phenylalanine + Glycine  (cytosol)
   Genes: CDD01785.1 or CDD02798.1

10. aminopeptidase (rxn12641_c0), EC 3.4.13.18
   H2O + L-alanylglycine <=> L-Alanine + Glycine  (cytosol)
   Genes: CDD01785.1 or CDD02798.1

11. Gly-Try aminopeptidase (rxn12847_c0), EC 3.4.11.2
   Gly-Tyr + H2O <=> L-Tyrosine + Glycine  (cytosol)
   Genes: CDD01785.1 or CDD02798.1

12. aminopeptidase (rxn12646_c0), EC 3.4.13.18
   Gly-Gln + H2O <=> Glycine + L-Glutamine  (cytosol)
   Genes: CDD01785.1 or CDD02798.1

13. Gly-Cys aminopeptidase (rxn12844_c0), EC 3.4.11.2
   Gly-Cys + H2O <=> Glycine + L-Cysteine  (cytosol)
   Genes: CDD01785.1 or CDD02798.1

14. methionyl aminopeptidase (rxn12634_c0)
   gly-glu-L + H2O <=> L-Glutamate + Glycine  (cytosol)
   Genes: CDD01785.1 or CDD02798.1

15. methionyl aminopeptidase (rxn12640_c0)
   H2O + ala-L-glu-L <=> L-Glutamate + L-Alanine  (cytosol)
   Genes: CDD01785.1 or CDD02798.1

16. methionyl aminopeptidase (rxn12644_c0)
   H2O + ala-L-Thr-L <=> L-Threonine + L-Alanine  (cytosol)
   Genes: CDD01785.1 or CDD02798.1

17. aminopeptidase (rxn12639_c0), EC 3.4.13.18
   Ala-Gln + H2O <=> L-Alanine + L-Glutamine  (cytosol)
   Genes: CDD01785.1 or CDD02798.1

18. aminopeptidase (rxn12633_c0), EC 3.4.13.18
   H2O + ala-L-asp-L <=> L-Alanine + L-Aspartate  (cytosol)
   Genes: CDD01785.1 or CDD02798.1

19. aminopeptidase (rxn12642_c0), EC 3.4.13.18
   Ala-His + H2O <=> L-Alanine + L-Histidine  (cytosol)
   Genes: CDD01785.1 or CDD02798.1

20. methionyl aminopeptidase (rxn12636_c0)
   met-L-ala-L + H2O + H+ <=> L-Alanine + L-Methionine  (cytosol)
   Genes: CDD01785.1 or CDD02798.1

21. UDP-N-acetylmuramate-alanine ligase (rxn11251_c0)
   ATP + L-Alanine + UDP-MurNAc => H2O + ADP + Phosphate + UDP-N-acetylmuramoyl-L-alanine  (cytosol)

22. aminopeptidase (rxn12635_c0), EC 3.4.13.18
   H2O + Gly-Met <=> Glycine + L-Methionine  (cytosol)
   Genes: CDD01785.1 or CDD02798.1

23. Gly-Leu aminopeptidase (rxn12845_c0), EC 3.4.11.2
   Gly-Leu + H2O <=> Glycine + L-Leucine  (cytosol)
   Genes: CDD01785.1 or CDD02798.1

24. methionyl aminopeptidase (rxn12645_c0)
   H2O + gly-asn-L <=> Glycine + L-Asparagine  (cytosol)
   Genes: CDD01785.1 or CDD02798.1

25. O-Succinyl-L-homoserine succinate-lyase (adding cysteine) (rxn01816_c0), EC 2.5.1.48
   Succinate + H+ + Cystathionine <=> L-Cysteine + O-Succinyl-L-homoserine  (cytosol)
   Genes: CDD04541.1

26. Lysophospholipase L1 (2-acylglycerophosphoethanolamine, n-C16:1) (periplasm) (rxn08807_c0), EC 3.1.1.5
   1-Acyl-sn-glycero-3-phosphoethanolamine hexadec-9-enoyl + H2O <=> Glycerophosphoethanolamine + hexadecenoate + H+  (cytosol)
   Genes: CDD02293.1

27. Lysophospholipase L2 (2-acylglycerophosphoethanolamine, n-C12:0) (rxn08838_c0), EC 3.1.1.5
   2-Acyl-sn-glycero-3-phosphoethanolamine dodecanoyl + H2O <=> H+ + Glycerophosphoethanolamine + ddca  (cytosol)
   Genes: CDD02293.1

28. Lysophospholipase L1 (2-acylglycerophosphoethanolamine, n-C18:1) (periplasm) (rxn08809_c0), EC 3.1.1.5
   L-2-Lysophosphatidylethanolamine + H2O <=> H+ + Glycerophosphoethanolamine + octadecenoate  (cytosol)
   Genes: CDD02293.1

29. Lysophospholipase L2 (2-acylglycerophosphoethanolamine, n-C16:0) (rxn08841_c0), EC 3.1.1.5
   2-Acyl-sn-glycero-3-phosphoethanolamine (n-C16:0) + H2O <=> Palmitate + H+ + Glycerophosphoethanolamine  (cytosol)
   Genes: CDD02293.1

30. Lysophospholipase L1 (2-acylglycerophosphotidate, n-C16:0) (periplasm) (rxn08799_c0), EC 3.1.1.5
   1-hexadecanoyl-sn-glycerol 3-phosphate + H2O <=> 2 H+ + Glycerol-3-phosphate + Palmitate  (cytosol)
   Genes: CDD02293.1

31. isopentadecanoyl-CDPdiacylglycerol:sn-glycerol-3-phosphate 3-phosphatidyltransferase (rxn10262_c0), EC 2.7.8.5
   Glycerol-3-phosphate + CDP-1,2-diisopentadecanoylglycerol <=> Diisopentadecanoylphosphatidylglycerophosphate + CMP  (cytosol)
   Genes: CDD02191.1

32. Lysophospholipase L2 (2-acylglycerophosphotidate, n-C12:0) (rxn08817_c0), EC 3.1.1.5
   2-dodecanoyl-sn-glycerol 3-phosphate + H2O <=> ddca + 2 H+ + Glycerol-3-phosphate  (cytosol)
   Genes: CDD02293.1

33. Lysophospholipase L1 (2-acylglycerophosphotidate, n-C12:0) (periplasm) (rxn08796_c0), EC 3.1.1.5
   1-dodecanoyl-sn-glycerol 3-phosphate + H2O <=> H+ + Glycerol-3-phosphate + ddca  (cytosol)
   Genes: CDD02293.1

34. Lysophospholipase L2 (2-acylglycerophosphotidate, n-C18:1) (rxn08823_c0), EC 3.1.1.5
   2-octadec-11-enoyl-sn-glycerol 3-phosphate + H2O <=> octadecenoate + 2 H+ + Glycerol-3-phosphate  (cytosol)
   Genes: CDD02293.1

35. Lysophospholipase L1 (2-acylglycerophosphotidate, n-C18:1) (periplasm) (rxn08802_c0), EC 3.1.1.5
   1-octadec-11-enoyl-sn-glycerol 3-phosphate + H2O <=> 2 H+ + Glycerol-3-phosphate + octadecenoate  (cytosol)
   Genes: CDD02293.1

36. anteisopentadecanoyl-CDPdiacylglycerol:sn-glycerol-3-phosphate 3-phosphatidyltransferase (rxn10263_c0), EC 2.7.8.5
   Glycerol-3-phosphate + CDP-1,2-dianteisopentadecanoylglycerol <=> Dianteisopentadecanoylphosphatidylglycerophosphate + CMP  (cytosol)
   Genes: CDD02191.1

37. Phosphatidylglycerol synthase (n-C16:0) (rxn09111_c0), EC 2.7.8.5
   CDP-1,2-dihexadecanoylglycerol + Glycerol-3-phosphate <=> Phosphatidylglycerophosphate dihexadecanoyl + CMP  (cytosol)
   Genes: CDD02191.1

38. Phosphatidylglycerol synthase (n-C18:1) (rxn09114_c0), EC 2.7.8.5
   CDP-1,2-dioctadec-11-enoylglycerol + Glycerol-3-phosphate <=> Phosphatidylglycerophosphate dioctadec-11-enoyl + CMP  (cytosol)
   Genes: CDD02191.1

39. Lysophospholipase L2 (2-acylglycerophosphotidate, n-C18:0) (rxn08822_c0), EC 3.1.1.5
   2-octadecanoyl-sn-glycerol 3-phosphate + H2O <=> ocdca + 2 H+ + Glycerol-3-phosphate  (cytosol)
   Genes: CDD02293.1

40. Lysophospholipase L1 (2-acylglycerophosphotidate, n-C18:0) (periplasm) (rxn08801_c0), EC 3.1.1.5
   1-octadecanoyl-sn-glycerol 3-phosphate + H2O <=> H+ + Glycerol-3-phosphate + ocdca  (cytosol)
   Genes: CDD02293.1

41. isohexadecanoyl-CDPdiacylglycerol:sn-glycerol-3-phosphate 3-phosphatidyltransferase (rxn10264_c0), EC 2.7.8.5
   Glycerol-3-phosphate + CDP-1,2-diisohexadecanoylglycerol <=> Diisohexadecanoylphosphatidylglycerophosphate + CMP  (cytosol)
   Genes: CDD02191.1

42. Lysophospholipase L2 (2-acylglycerophosphotidate, n-C16:1) (rxn08821_c0), EC 3.1.1.5
   2-hexadec-9-enoyl-sn-glycerol 3-phosphate + H2O <=> 2 H+ + Glycerol-3-phosphate + hexadecenoate  (cytosol)
   Genes: CDD02293.1

43. glycerol-3-phosphate acyltransferase (C12:0) (rxn08546_c0), EC 2.3.1.15
   Dodecanoyl-ACP + Glycerol-3-phosphate => ACP + 1-dodecanoyl-sn-glycerol 3-phosphate  (cytosol)
   Genes: CDD01703.1

44. acyl-[acyl-carrier-protein] synthetase  (n-C16:1) (rxn08017_c0), EC 6.2.1.20
   ATP + ACP + hexadecenoate => Hexadecenoyl-ACP + PPi + AMP + 2 H+  (cytosol)
   Genes: CDD01703.1

45. laurate-[acyl-carrier-protein] ligase (rxn08020_c0), EC 6.2.1.20
   ATP + ddca + ACP => PPi + AMP + H+ + Dodecanoyl-ACP  (cytosol)
   Genes: CDD01703.1

46. acyl-[acyl-carrier-protein] synthetase  (n-C14:1) (rxn08015_c0), EC 6.2.1.20
   ATP + ACP + tetradecenoate => PPi + AMP + 2 H+ + Tetradecenoyl-ACP  (cytosol)
   Genes: CDD01703.1

47. glycerol-3-phosphate acyltransferase (C14:1) (rxn08548_c0), EC 2.3.1.15
   Tetradecenoyl-ACP + 2 H+ + Glycerol-3-phosphate => ACP + 1-tetradec-7-enoyl-sn-glycerol 3-phosphate  (cytosol)
   Genes: CDD01703.1

48. Lysophospholipase L1 (2-acylglycerophosphotidate, n-C14:1) (periplasm) (rxn08798_c0), EC 3.1.1.5
   1-tetradec-7-enoyl-sn-glycerol 3-phosphate + H2O => tetradecenoate + 2 H+ + Glycerol-3-phosphate  (cytosol)
   Genes: CDD02293.1

49. Phosphatidylglycerol synthase (n-C18:0) (rxn09113_c0), EC 2.7.8.5
   Glycerol-3-phosphate + CDP-1,2-dioctadecanoylglycerol <=> Phosphatidylglycerophosphate dioctadecanoyl + CMP  (cytosol)
   Genes: CDD02191.1

50. phosphatidylglycerol phosphate phosphatase (n-C18:0) (rxn09106_c0), EC 3.1.3.27
   H2O + Phosphatidylglycerophosphate dioctadecanoyl => Phosphate + H+ + Phosphatidylglycerol dioctadecanoyl  (cytosol)

51. stearoyl-cardiolipin synthase (rxn10336_c0)
   2 Phosphatidylglycerol dioctadecanoyl => Glycerol + Stearoylcardiolipin (B. subtilis)  (cytosol)

52. Lysophospholipase L2 (2-acylglycerophosphotidate, n-C16:0) (rxn08820_c0), EC 3.1.1.5
   2-hexadecanoyl-sn-glycerol 3-phosphate + H2O <=> 2 H+ + Glycerol-3-phosphate + Palmitate  (cytosol)
   Genes: CDD02293.1

53. Phosphatidylglycerol synthase (n-C14:1) (rxn09110_c0), EC 2.7.8.5
   Glycerol-3-phosphate + CDP-1,2-ditetradec-7-enoylglycerol <=> Phosphatidylglycerophosphate ditetradec-7-enoyl + CMP  (cytosol)
   Genes: CDD02191.1

54. Lysophospholipase L2 (2-acylglycerophosphotidate, n-C14:0) (rxn08818_c0), EC 3.1.1.5
   2-tetradecanoyl-sn-glycerol 3-phosphate + H2O <=> 2 H+ + Glycerol-3-phosphate + Myristic acid  (cytosol)
   Genes: CDD02293.1

55. Glycerophosphodiester phosphodiesterase (Glycerophosphoserine) (rxn08668_c0), EC 3.1.4.46
   Glycerophosphoserine + H2O <=> L-Serine + H+ + Glycerol-3-phosphate  (cytosol)
   Genes: CDD01425.1 or CDD03280.1

56. isohexadecanoyl-CDPdiacylglycerol-serine O-phosphatidyltransferase (rxn10231_c0), EC 2.7.8.8
   CDP-1,2-diisohexadecanoylglycerol + L-Serine => Diisohexadecanoylphosphatidylserine + CMP + 2 H+  (cytosol)
   Genes: CDD02210.1

57. isohexadecanoyl-phosphatidylserine decarboxylase (rxn10237_c0), EC 4.1.1.65
   2 H+ + Diisohexadecanoylphosphatidylserine => Diisohexadecanoylphosphatidylethanolamine + CO2  (cytosol)
   Genes: CDD05036.1

58. isotetradecanoyl-CDPdiacylglycerol-serine O-phosphatidyltransferase (rxn10228_c0), EC 2.7.8.8
   CDP-1,2-diisotetradecanoylglycerol + L-Serine => Diisotetradecanoylphosphatidylserine + CMP + 2 H+  (cytosol)
   Genes: CDD02210.1

59. isotetradecanoyl-phosphatidylserine decarboxylase (rxn10234_c0), EC 4.1.1.65
   2 H+ + Diisotetradecanoylphosphatidylserine => Diisotetradecanoylphosphatidylethanolamine + CO2  (cytosol)
   Genes: CDD05036.1

60. L-Serine hydro-lyase (adding homocysteine) (rxn00953_c0), EC 4.2.1.22
   L-Serine + Homocysteine <=> Cystathionine + H2O  (cytosol)
   Genes: CDD03321.1

61. Phosphatidylserine syntase (n-C14:0) (rxn09206_c0), EC 2.7.8.8
   CDP-1,2-ditetradecanoylglycerol + L-Serine => phosphatidylserine ditetradecanoyl + CMP + 2 H+  (cytosol)
   Genes: CDD02210.1

62. Phosphatidylserine decarboxylase (n-C14:0) (rxn09198_c0), EC 4.1.1.65
   2 H+ + phosphatidylserine ditetradecanoyl => phosphatidylethanolamine ditetradecanoyl + CO2  (cytosol)
   Genes: CDD05036.1

63. Phosphatidylserine syntase (n-C16:1) (rxn09209_c0), EC 2.7.8.8
   CDP-1,2-dihexadec-9-enoylglycerol + L-Serine => phosphatidylserine dihexadec-9-enoyl + CMP + 2 H+  (cytosol)
   Genes: CDD02210.1

64. Phosphatidylserine decarboxylase (n-C16:1) (rxn09201_c0), EC 4.1.1.65
   2 H+ + phosphatidylserine dihexadec-9-enoyl => phosphatidylethanolamine dihexadec-9enoyl + CO2  (cytosol)
   Genes: CDD05036.1

65. anteisopentadecanoyl-CDPdiacylglycerol-serine O-phosphatidyltransferase (rxn10230_c0), EC 2.7.8.8
   CDP-1,2-dianteisopentadecanoylglycerol + L-Serine => Dianteisopentadecanoylphosphatidylserine + CMP + 2 H+  (cytosol)
   Genes: CDD02210.1

66. anteisopentadecanoyl-phosphatidylserine decarboxylase (rxn10236_c0), EC 4.1.1.65
   2 H+ + Dianteisopentadecanoylphosphatidylserine => Dianteisopentadecanoylphosphatidylethanolamine + CO2  (cytosol)
   Genes: CDD05036.1

67. anteisoheptadecanoyl-CDPdiacylglycerol-serine O-phosphatidyltransferase (rxn10227_c0), EC 2.7.8.8
   CDP-1,2-dianteisoheptadecanoylglycerol + L-Serine => Dianteisoheptadecanoylphosphatidylserine + CMP + 2 H+  (cytosol)
   Genes: CDD02210.1

68. anteisoheptadecanoyl-phosphatidylserine decarboxylase (rxn10233_c0), EC 4.1.1.65
   2 H+ + Dianteisoheptadecanoylphosphatidylserine => Dianteisoheptadecanoylphosphatidylethanolamine + CO2  (cytosol)
   Genes: CDD05036.1

69. Phosphatidylserine syntase (n-C18:0) (rxn09210_c0), EC 2.7.8.8
   L-Serine + CDP-1,2-dioctadecanoylglycerol => CMP + 2 H+ + phosphatidylserine dioctadecanoyl  (cytosol)
   Genes: CDD02210.1

70. Phosphatidylserine decarboxylase (n-C18:0) (rxn09202_c0), EC 4.1.1.65
   phosphatidylserine dioctadecanoyl + 2 H+ => phosphatidylethanolamine dioctadecanoyl + CO2  (cytosol)
   Genes: CDD05036.1

71. Phosphatidylserine syntase (n-C12:0) (rxn09205_c0), EC 2.7.8.8
   L-Serine + CDP-1,2-didodecanoylglycerol => CMP + 2 H+ + phosphatidylserine didodecanoyl  (cytosol)
   Genes: CDD02210.1

72. Phosphatidylserine decarboxylase (n-C12:0) (rxn09197_c0), EC 4.1.1.65
   phosphatidylserine didodecanoyl + 2 H+ => phosphatidylethanolamine didodecanoyl + CO2  (cytosol)
   Genes: CDD05036.1

73. isopentadecanoyl-CDPdiacylglycerol-serine O-phosphatidyltransferase (rxn10229_c0), EC 2.7.8.8
   L-Serine + CDP-1,2-diisopentadecanoylglycerol => CMP + 2 H+ + Diisopentadecanoylphosphatidylserine  (cytosol)
   Genes: CDD02210.1

74. isopentadecanoyl-phosphatidylserine decarboxylase (rxn10235_c0), EC 4.1.1.65
   Diisopentadecanoylphosphatidylserine + 2 H+ => Diisopentadecanoylphosphatidylethanolamine + CO2  (cytosol)
   Genes: CDD05036.1

75. isoheptadecanoyl-CDPdiacylglycerol-serine O-phosphatidyltransferase (rxn10226_c0), EC 2.7.8.8
   CDP-1,2-diisoheptadecanoylglycerol + L-Serine => Diisoheptadecanoylphosphatidylserine + CMP + 2 H+  (cytosol)
   Genes: CDD02210.1

76. isoheptadecanoyl-phosphatidylserine decarboxylase (rxn10232_c0), EC 4.1.1.65
   2 H+ + Diisoheptadecanoylphosphatidylserine => Diisoheptadecanoylphosphatidylethanolamine + CO2  (cytosol)
   Genes: CDD05036.1

77. Phosphatidylserine syntase (n-C18:1) (rxn09211_c0), EC 2.7.8.8
   L-Serine + CDP-1,2-dioctadec-11-enoylglycerol => phosphatidylserine dioctadec-11-enoyl + CMP + 2 H+  (cytosol)
   Genes: CDD02210.1

78. Phosphatidylserine decarboxylase (n-C18:1) (rxn09203_c0), EC 4.1.1.65
   2 H+ + phosphatidylserine dioctadec-11-enoyl => phosphatidylethanolamine dioctadec-11-enoyl + CO2  (cytosol)
   Genes: CDD05036.1

79. Phosphatidylserine syntase (n-C14:1) (rxn09207_c0), EC 2.7.8.8
   L-Serine + CDP-1,2-ditetradec-7-enoylglycerol => CMP + 2 H+ + phosphatidylserine ditetradec-7-enoyl  (cytosol)
   Genes: CDD02210.1

80. Phosphatidylserine decarboxylase (n-C14:1) (rxn09199_c0), EC 4.1.1.65
   phosphatidylserine ditetradec-7-enoyl + 2 H+ => phosphatidylethanolamine ditetradec-7-enoyl + CO2  (cytosol)
   Genes: CDD05036.1

81. Phosphatidylserine syntase (n-C16:0) (rxn09208_c0), EC 2.7.8.8
   L-Serine + CDP-1,2-dihexadecanoylglycerol => CMP + 2 H+ + phosphatidylserine dihexadecanoyl  (cytosol)
   Genes: CDD02210.1

82. Phosphatidylserine decarboxylase (n-C16:0) (rxn09200_c0), EC 4.1.1.65
   phosphatidylserine dihexadecanoyl + 2 H+ => phosphatidylethanolamine dihexadecanoyl + CO2  (cytosol)
   Genes: CDD05036.1

83. anteisoheptadecanoyl-CDPdiacylglycerol:sn-glycerol-3-phosphate 3-phosphatidyltransferase (rxn10260_c0), EC 2.7.8.5
   Glycerol-3-phosphate + CDP-1,2-dianteisoheptadecanoylglycerol <=> Dianteisoheptadecanoylphosphatidylglycerophosphate + CMP  (cytosol)
   Genes: CDD02191.1

84. Phosphatidylglycerol synthase (n-C14:0) (rxn09109_c0), EC 2.7.8.5
   Glycerol-3-phosphate + CDP-1,2-ditetradecanoylglycerol <=> Phosphatidylglycerophosphate ditetradecanoyl + CMP  (cytosol)
   Genes: CDD02191.1

85. isoheptadecanoyl-CDPdiacylglycerol:sn-glycerol-3-phosphate 3-phosphatidyltransferase (rxn10259_c0), EC 2.7.8.5
   Glycerol-3-phosphate + CDP-1,2-diisoheptadecanoylglycerol <=> Diisoheptadecanoylphosphatidylglycerophosphate + CMP  (cytosol)
   Genes: CDD02191.1

86. glycerol-3-phosphate acyltransferase (C16:0) (rxn08549_c0), EC 2.3.1.15
   Palmitoyl-ACP + 2 H+ + Glycerol-3-phosphate => ACP + 1-hexadecanoyl-sn-glycerol 3-phosphate  (cytosol)
   Genes: CDD01703.1

87. Lysophospholipase L1 (2-acylglycerophosphotidate, n-C16:1) (periplasm) (rxn08800_c0), EC 3.1.1.5
   1-hexadec-9-enoyl-sn-glycerol 3-phosphate + H2O <=> 2 H+ + Glycerol-3-phosphate + hexadecenoate  (cytosol)
   Genes: CDD02293.1

88. isotetradecanoyl-CDPdiacylglycerol:sn-glycerol-3-phosphate 3-phosphatidyltransferase (rxn10261_c0), EC 2.7.8.5
   Glycerol-3-phosphate + CDP-1,2-diisotetradecanoylglycerol <=> Diisotetradecanoylphosphatidylglycerophosphate + CMP  (cytosol)
   Genes: CDD02191.1

89. Lysophospholipase L1 (2-acylglycerophosphotidate, n-C14:0) (periplasm) (rxn08797_c0), EC 3.1.1.5
   H2O + 1-tetradecanoyl-sn-glycerol 3-phosphate <=> H+ + Glycerol-3-phosphate + Myristic acid  (cytosol)
   Genes: CDD02293.1

90. Phosphatidylglycerol synthase (n-C12:0) (rxn09108_c0), EC 2.7.8.5
   Glycerol-3-phosphate + CDP-1,2-didodecanoylglycerol <=> Phosphatidylglycerophosphate didodecanoyl + CMP  (cytosol)
   Genes: CDD02191.1

91. Phosphatidylglycerol synthase (n-C16:1) (rxn09112_c0), EC 2.7.8.5
   Glycerol-3-phosphate + CDP-1,2-dihexadec-9-enoylglycerol <=> Phosphatidylglycerophosphate dihexadec-9-enoyl + CMP  (cytosol)
   Genes: CDD02191.1

92. Lysophospholipase L2 (2-acylglycerophosphoethanolamine, n-C14:0) (rxn08839_c0), EC 3.1.1.5
   2-Acyl-sn-glycero-3-phosphoethanolamine tetradecanoyl + H2O <=> Myristic acid + H+ + Glycerophosphoethanolamine  (cytosol)
   Genes: CDD02293.1

93. Lysophospholipase L2 (2-acylglycerophosphoethanolamine, n-C18:1) (rxn08844_c0), EC 3.1.1.5
   2-Acyl-sn-glycero-3-phosphoethanolamine octadec-11-enoyl + H2O <=> H+ + Glycerophosphoethanolamine + octadecenoate  (cytosol)
   Genes: CDD02293.1

94. Lysophospholipase L2 (2-acylglycerophosphoethanolamine, n-C18:0) (rxn08843_c0), EC 3.1.1.5
   2-Acyl-sn-glycero-3-phosphoethanolamine (n-C18:0) + H2O <=> H+ + Glycerophosphoethanolamine + ocdca  (cytosol)
   Genes: CDD02293.1

95. Lysophospholipase L1 (2-acylglycerophosphoethanolamine, n-C14:0) (periplasm) (rxn08804_c0), EC 3.1.1.5
   1-Acyl-sn-glycero-3-phosphoethanolamine tetradecanoyl + H2O <=> H+ + Glycerophosphoethanolamine + Myristic acid  (cytosol)
   Genes: CDD02293.1

96. Lysophospholipase L1 (2-acylglycerophosphoethanolamine, n-C12:0) (periplasm) (rxn08803_c0), EC 3.1.1.5
   1-Acyl-sn-glycero-3-phosphoethanolamine dodecanoyl + H2O <=> H+ + Glycerophosphoethanolamine + ddca  (cytosol)
   Genes: CDD02293.1

97. Lysophospholipase L1 (2-acylglycerophosphoethanolamine, n-C16:0) (periplasm) (rxn08806_c0), EC 3.1.1.5
   1-Acyl-sn-glycero-3-phosphoethanolamine hexadecanoyl + H2O <=> H+ + Palmitate + Glycerophosphoethanolamine  (cytosol)
   Genes: CDD02293.1

98. Lysophospholipase L1 (2-acylglycerophosphoglycerol, n-C16:0) (periplasm) (rxn08813_c0), EC 3.1.1.5
   1-Acyl-sn-glycero-3-phosphoglycerol hexadecanoyl + H2O <=> H+ + Palmitate + Glycerophosphoglycerol  (cytosol)
   Genes: CDD02293.1

99. Lysophospholipase L2 (2-acylglycerophosphoglycerol, n-C16:0) (rxn08848_c0), EC 3.1.1.5
   2-Acyl-sn-glycero-3-phosphoglycerol hexadecanoyl + H2O <=> H+ + Palmitate + Glycerophosphoglycerol  (cytosol)
   Genes: CDD02293.1

100. Glycerophosphodiester phosphodiesterase (Glycerophosphoglycerol) (rxn08669_c0), EC 3.1.4.46
   Glycerophosphoglycerol + H2O => Glycerol + H+ + Glycerol-3-phosphate  (cytosol)
   Genes: CDD01425.1 or CDD03280.1

101. Lysophospholipase L1 (2-acylglycerophosphoglycerol, n-C16:1) (periplasm) (rxn08814_c0), EC 3.1.1.5
   1-Acyl-sn-glycero-3-phosphoglycerol hexadec-9-enoyl + H2O <=> H+ + Glycerophosphoglycerol + hexadecenoate  (cytosol)
   Genes: CDD02293.1

102. Lysophospholipase L2 (2-acylglycerophosphoglycerol, n-C12:0) (rxn08845_c0), EC 3.1.1.5
   2-Acyl-sn-glycero-3-phosphoglycerol dodecanoyl + H2O <=> H+ + ddca + Glycerophosphoglycerol  (cytosol)
   Genes: CDD02293.1

103. Lysophospholipase L1 (2-acylglycerophosphoglycerol, n-C12:0) (periplasm) (rxn08810_c0), EC 3.1.1.5
   1-Acyl-sn-glycero-3-phosphoglycerol dodecanoyl + H2O <=> H+ + ddca + Glycerophosphoglycerol  (cytosol)
   Genes: CDD02293.1

104. Lysophospholipase L1 (2-acylglycerophosphoglycerol, n-C18:0) (periplasm) (rxn08815_c0), EC 3.1.1.5
   1-Acyl-sn-glycero-3-phosphoglycerol octadecanoyl + H2O <=> H+ + ocdca + Glycerophosphoglycerol  (cytosol)
   Genes: CDD02293.1